One subsystem of EMBL GEMs Streptococcus pyogenes M1 GAS SF370, a genome-scale metabolic model of Streptococcus pyogenes M1 GAS SF370: 4 reactions.
The model file names no subsystems; reactions are grouped by the subsystem or pathway that their identifiers have in BiGG, VMH, KEGG or MetaCyc, so a group may be only a fragment of its pathway.

1. Galactosyltransferase LPS O antigen biosynthesis
   Undecaprenyl phosphate + UDPgalactose → UMP + Undecaprenyl-diphosphate-galactose  (cytosol)

2. Rhamnosyl transferase LPS O antigen biosynthesis
   DTDP-L-rhamnose + Undecaprenyl-diphosphate-galactose → DTDP + H+ + Undecaprenyl-diphosphate-galactose-rhamnose  (cytosol)

3. Mannosyl transferase LPS O antigen biosynthesis
   GDP-D-mannose + Undecaprenyl-diphosphate-galactose-rhamnose → GDP + H+ + Undecaprenyl-diphosphate-galactose-rhamnose-mannose  (cytosol)

4. Abequosyl transferase LPS O antigen biosynthesis
   Undecaprenyl-diphosphate-galactose-rhamnose-mannose + CDP-abequose → CDP + H+ + Undecaprenyl diphosphate galactose-rhamnose-mannose-abequose  (cytosol)

Subsystem: Lipopolysaccharide Biosynthesis / Recycling